Lipopolysaccharide biosynthesis in an organism or community that the file does not name
Subsystem of Model Exported from COBRA Toolbox (ashi198/GSMM_internship), a genome-scale metabolic model of an organism or community that the file does not name. It holds 31 reactions and 12 genes.

reaction | equation | compartment | EC | gene rule | PMID
3-deoxy-D-manno-octulosonic-acid 8-phosphate synthease, reversible | D-Arabinose 5-phosphate + H2O + Phosphoenolpyruvate <=> 3-Deoxy-D-manno-octulosonate 8-phosphate + phosphate | cytoplasm | - | fig|6666666.1014822.peg.4241 | -
3-deoxy-manno-octulosonate-8-phosphatase | H2O + 3-Deoxy-D-manno-octulosonate 8-phosphate => 3-Deoxy-D-manno-2-octulosonate + phosphate | cytoplasm | 3.1.3.45 | fig|6666666.1014822.peg.218 | -
3-deoxy-manno-octulosonate cytidylyltransferase | CTP + 3-Deoxy-D-manno-2-octulosonate => CMP-3-deoxy-D-manno-octulosonate + Diphosphate | cytoplasm | 2.7.7.38 | fig|6666666.1014822.peg.4552 or fig|6666666.1014822.peg.2360 | -
3-deoxy-D-manno-octulosonic acid transferase | CMP-3-deoxy-D-manno-octulosonate + KDO-lipid IV(A) <=> CMP + H+ + KDO(2)-lipid IV(A) | cytoplasm | - | - | -
Endotoxin Synthesis (lauroyl transferase) | Dodecanoyl-ACP (n-C12:0ACP) + KDO(2)-lipid IV(A) => acyl carrier protein + KDO(2)-lipid IV(A) with laurate | cytoplasm | 2.3.1.241 | fig|6666666.1014822.peg.1081 | -
Endotoxin Synthesis (myristoyl transferase) | KDO(2)-lipid IV(A) with laurate + Myristoyl-ACP (n-C14:0ACP) => acyl carrier protein + KDO(2)-lipid (A) | cytoplasm | 2.3.1.243 | - | -
heptosyltransferase I (LPS core synthesis) | ADP-L-glycero-D-manno-heptose + KDO(2)-lipid (A) => ADP + H+ + heptosyl-kdo2-lipidA | cytoplasm | 2.4 | - | -
heptosyltransferase II (LPS core synthesis) | ADP-L-glycero-D-manno-heptose + heptosyl-kdo2-lipidA => ADP + H+ + heptosyl-heptosyl-kdo2-lipidA | cytoplasm | 2 | fig|6666666.1014822.peg.1091 | -
LPS heptose kinase I (LPS core synthesis) | ATP + heptosyl-heptosyl-kdo2-lipidA => ADP + H+ + phospho-heptosyl-heptosyl-kdo2-lipidA | cytoplasm | - | - | -
heptosyltransferase III (LPS core synthesis) | ADP-L-glycero-D-manno-heptose + phospho-heptosyl-heptosyl-kdo2-lipidA => ADP + H+ + heptosyl-phospho-heptosyl-heptosyl-kdo2-lipidA | cytoplasm | - | - | -
LPS heptose kinase II (LPS core synthesis) | ATP + heptosyl-phospho-heptosyl-heptosyl-kdo2-lipidA => ADP + H+ + phospho-heptosyl-phospho-heptosyl-heptosyl-kdo2-lipidA | cytoplasm | - | - | -
3-deoxy-D-manno-octulosonic acid transferase III (LPS core biosynthesis) | CMP-3-deoxy-D-manno-octulosonate + phospho-heptosyl-phospho-heptosyl-heptosyl-kdo2-lipidA => CMP + H+ + kdo-phospho-heptosyl-phospho-heptosyl-heptosyl-kdo2-lipidA | cytoplasm | - | - | -
rhamnosyltransferase I (LPS core biosynthesis) | dTDP-L-rhamnose + kdo-phospho-heptosyl-phospho-heptosyl-heptosyl-kdo2-lipidA => dTDP + H+ + inner core oligosaccharide lipid A (E coli) | cytoplasm | - | - | -
glucosyltransferase I (LPS core synthesis) | inner core oligosaccharide lipid A (E coli) + UDPglucose => glucosyl-inner core oligosaccharide lipid A + H+ + UDP | cytoplasm | - | - | -
galactosyltransferase I (LPS core synthesis) | glucosyl-inner core oligosaccharide lipid A + UDPglucose => galactosyl-glucosyl-inner core oligosaccharide lipid A + H+ + UDP | cytoplasm | - | - | -
glucosyltransferase II (LPS core synthesis) | galactosyl-glucosyl-inner core oligosaccharide lipid A + UDPglucose => glucosyl-galactosyl-glucosyl-inner core oligosaccharide lipid A + H+ + UDP | cytoplasm | - | - | -
glucosyltransferase III (LPS core synthesis) | glucosyl-galactosyl-glucosyl-inner core oligosaccharide lipid A + UDPglucose => glucosyl-glucosyl-galactosyl-glucosyl-inner core oligosaccharide lipid A + H+ + UDP | cytoplasm | - | - | -
heptosyltransferase IV (LPS core synthesis) | ADP-L-glycero-D-manno-heptose + glucosyl-glucosyl-galactosyl-glucosyl-inner core oligosaccharide lipid A => ADP + core oligosaccharide lipid A + H+ | cytoplasm | 2.4.1.56 | - | -
3-deoxy-D-manno-octulosonic acid transferase | CMP-3-deoxy-D-manno-octulosonate + 2,3,23-Tetrakis(beta-hydroxymyristoyl)-D-glucosaminyl-1,6-beta-D-glucosamine 1,4-bisphosphate => CMP + H+ + KDO-lipid IV(A) | cytoplasm | 2.4.99.12 | - | -
3-Deoxy-D-manno-octulosonate synthase | D-Arabinose + Pyruvate => 3-Deoxy-D-manno-2-octulosonate | cytoplasm | - | - | -
sedoheptulose 7-phosphate isomerase (reversible) | Sedoheptulose 7-phosphate <=> D-Glycero-D-manno-heptose 7-phosphate | cytoplasm | - | - | -
D-glycero-D-manno-heptose 7-phosphate kinase | ATP + D-Glycero-D-manno-heptose 7-phosphate => ADP + D-Glycero-D-manno-heptose 1,7-bisphosphate + H+ | cytoplasm | - | - | -
D-glycero-D-manno-heptose 1,7-bisphosphate phosphatase | D-Glycero-D-manno-heptose 1,7-bisphosphate + H2O => D-Glycero-D-manno-heptose 1-phosphate + phosphate | cytoplasm | - | - | -
D-glycero-D-manno-hepose 1-phosphate adenyltransferase | ATP + D-Glycero-D-manno-heptose 1-phosphate + H+ => ADP-D-glycero-D-manno-heptose + Diphosphate | cytoplasm | 2.7.7.70 | - | -
ADP-D-glycero-D-manno-heptose epimerase | ADP-D-glycero-D-manno-heptose => ADP-L-glycero-D-manno-heptose | cytoplasm | 5.1.3.20 | fig|6666666.1014822.peg.1107 | -
dTDP-4-dehydrorhamnose reductase, reversible | dTDP-4-dehydro-6-deoxy-L-mannose(2-) + H+ + NADPH <=> dTDP-L-rhamnose + NADP+ | cytoplasm | - | - | -
UDP-3-O-acetylglucosamine deacetylase | H2O + UDP-3-O-(3-hydroxytetradecanoyl)-N-acetylglucosamine => Acetate + UDP-3-O-(3-hydroxytetradecanoyl)-D-glucosamine | cytoplasm | 3.5.1.108 | fig|6666666.1014822.peg.1555 | -
UDP-3-O-(3-hydroxymyristoyl)glucosamine acyltransferase | (R)-3-Hydroxytetradecanoyl-[acyl-carrier protein] + UDP-3-O-(3-hydroxytetradecanoyl)-D-glucosamine => acyl carrier protein + H+ + UDP-2,3-bis(3-hydroxytetradecanoyl)glucosamine | cytoplasm | 2.3.1.191 | fig|6666666.1014822.peg.2365 | -
Lipid A disaccaride synthase | 2,3-Bis(3-hydroxytetradecanoyl)-beta-D-glucosaminyl 1-phosphate + UDP-2,3-bis(3-hydroxytetradecanoyl)glucosamine => H+ + Lipid A Disaccharide + UDP | cytoplasm | 2.4.1.182 | fig|6666666.1014822.peg.2368 | -
Tetraacyldisaccharide 4kinase | ATP + Lipid A Disaccharide => ADP + H+ + 2,3,23-Tetrakis(beta-hydroxymyristoyl)-D-glucosaminyl-1,6-beta-D-glucosamine 1,4-bisphosphate | cytoplasm | 2.7.1.130 | fig|6666666.1014822.peg.4550 | -
UDP-sugar hydrolase | H2O + UDP-2,3-bis(3-hydroxytetradecanoyl)glucosamine => 2 H+ + 2,3-Bis(3-hydroxytetradecanoyl)-beta-D-glucosaminyl 1-phosphate + UMP | cytoplasm | 3.6.1.54 | fig|6666666.1014822.peg.4594 | -